One subsystem of SRR9274819.asm1 (Gibbons-Lab/2021_microbiome_course_data), a genome-scale metabolic model of an organism or community that the file does not name: 3 reactions and 4 genes.
The model file names no subsystems; reactions are grouped by the subsystem or pathway that their identifiers have in BiGG, VMH, KEGG or MetaCyc, so a group may be only a fragment of its pathway.

1. Phosphoribosylamine---glycine ligase, EC 6.3.4.13
   ATP + Glycine + 5-Phospho-beta-D-ribosylamine <-> ADP + N1-(5-Phospho-D-ribosyl)glycinamide + H+ + Phosphate  (cytosol)
   Genes: k141_36_32

2. Phosphoribosylformylglycinamidine cyclo-ligase, EC 6.3.3.1
   ATP + 2-(Formamido)-N1-(5-phospho-D-ribosyl)acetamidine -> ADP + 5-amino-1-(5-phospho-D-ribosyl)imidazole + Phosphate + H+  (cytosol)
   Genes: k141_36_33

3. Phosphoribosylaminoimidazole carboxylase  ATP dependent
   5-amino-1-(5-phospho-D-ribosyl)imidazole + ATP + CO2 + H2O -> 5-amino-1-(5-phospho-D-ribosyl)imidazole-4-carboxylate + ADP + 2 H+ + Phosphate  (cytosol)
   Genes: k141_36_25 and k141_36_26

Subsystem: Purine metabolism (De novo)